salmonella_gem (brianjamesschmidt/gim3e): Transport Inner Membrane (part 2 of 2)
Organism: Salmonella enterica subsp. enterica serovar Typhimurium str. LT2
299 reactions and 198 genes.

- Nicotinate [periplasm] → Nicotinate [cytoplasm]. Nicotinic acid uptake periplasm, no gene assigned.
- NMN [periplasm] → NMN [cytoplasm]. NMN permease periplasm, encoded by pnuC [STM0757].
- H2O [cytoplasm] + NMN [periplasm] → H [cytoplasm] + Nicotinamide [cytoplasm] + alpha-D-Ribose-5-phosphate [cytoplasm]. NMN transport via NMN glycohydrolase periplasm (EC 3.2.2.14), no gene assigned.
- 2 H [periplasm] + Orotate [periplasm] → Orotate [cytoplasm] + 2 H [cytoplasm]. Orotate transport via proton symport 2 H  periplasm, encoded by dctA [STM3614].
- Oxaloacetate [periplasm] + 2 H [periplasm] → 2 H [cytoplasm] + Oxaloacetate [cytoplasm]. Oxaloacetate transport via proton symport 2 H  periplasm, encoded by dctA [STM3614].
- ATP [cytoplasm] + H2O [cytoplasm] + 1-2-didodecanoyl-sn-glycerol-3-phosphate [cytoplasm] → H [cytoplasm] + ADP [cytoplasm] + 1-2-didodecanoyl-sn-glycerol-3-phosphate [periplasm] + Phosphate [cytoplasm]. phosphatidate transport via ABC system n C120 periplasm, encoded by msbA [STM0984].
- ATP [cytoplasm] + H2O [cytoplasm] + 1-2-ditetradecanoyl-sn-glycerol-3-phosphate [cytoplasm] → H [cytoplasm] + ADP [cytoplasm] + Phosphate [cytoplasm] + 1-2-ditetradecanoyl-sn-glycerol-3-phosphate [periplasm]. phosphatidate transport via ABC system n C140 periplasm, encoded by msbA [STM0984].
- ATP [cytoplasm] + 1-2-ditetradec-7-enoyl-sn-glycerol-3-phosphate [cytoplasm] + H2O [cytoplasm] → H [cytoplasm] + ADP [cytoplasm] + Phosphate [cytoplasm] + 1-2-ditetradec-7-enoyl-sn-glycerol-3-phosphate [periplasm]. phosphatidate transport via ABC system n C141 periplasm, encoded by msbA [STM0984].
- ATP [cytoplasm] + H2O [cytoplasm] + 1-2-dihexadecanoyl-sn-glycerol-3-phosphate [cytoplasm] → H [cytoplasm] + ADP [cytoplasm] + Phosphate [cytoplasm] + 1-2-dihexadecanoyl-sn-glycerol-3-phosphate [periplasm]. phosphatidate transport via ABC system n C160 periplasm, encoded by msbA [STM0984].
- ATP [cytoplasm] + H2O [cytoplasm] + 1-2-dihexadec-9-enoyl-sn-glycerol-3-phosphate [cytoplasm] → H [cytoplasm] + ADP [cytoplasm] + Phosphate [cytoplasm] + 1-2-dihexadec-9-enoyl-sn-glycerol-3-phosphate [periplasm]. phosphatidate transport via ABC system n C161 periplasm, encoded by msbA [STM0984].
- 1-2-dioctadecanoyl-sn-glycerol-3-phosphate [cytoplasm] + ATP [cytoplasm] + H2O [cytoplasm] → H [cytoplasm] + ADP [cytoplasm] + Phosphate [cytoplasm] + 1-2-dioctadecanoyl-sn-glycerol-3-phosphate [periplasm]. phosphatidate transport via ABC system n C180 periplasm, encoded by msbA [STM0984].
- ATP [cytoplasm] + H2O [cytoplasm] + 1-2-dioctadec-11-enoyl-sn-glycerol-3-phosphate [cytoplasm] → H [cytoplasm] + ADP [cytoplasm] + 1-2-dioctadec-11-enoyl-sn-glycerol-3-phosphate [periplasm] + Phosphate [cytoplasm]. phosphatidate transport via ABC system n C181 periplasm, encoded by msbA [STM0984].
- H [periplasm] + Phenylacetaldehyde [periplasm] ⇌ Phenylacetaldehyde [cytoplasm] + H [cytoplasm]. phenylacetaldehyde reversible transport via proton symport periplasm, no gene assigned.
- ATP [cytoplasm] + phosphatidylethanolamine-didodecanoyl-n-C120 [cytoplasm] + H2O [cytoplasm] → H [cytoplasm] + Phosphate [cytoplasm] + ADP [cytoplasm] + phosphatidylethanolamine-didodecanoyl-n-C120 [periplasm]. phosphatidylethanolamine transport via ABC system n C120 periplasm, encoded by msbA [STM0984].
- ATP [cytoplasm] + phosphatidylethanolamine-ditetradecanoyl-n-C140 [cytoplasm] + H2O [cytoplasm] → H [cytoplasm] + ADP [cytoplasm] + phosphatidylethanolamine-ditetradecanoyl-n-C140 [periplasm] + Phosphate [cytoplasm]. phosphatidylethanolamine transport via ABC system n C140 periplasm, encoded by msbA [STM0984].
- ATP [cytoplasm] + phosphatidylethanolamine-ditetradec-7-enoyl-n-C141 [cytoplasm] + H2O [cytoplasm] → H [cytoplasm] + ADP [cytoplasm] + Phosphate [cytoplasm] + phosphatidylethanolamine-ditetradec-7-enoyl-n-C141 [periplasm]. phosphatidylethanolamine transport via ABC system n C141 periplasm, encoded by msbA [STM0984].
- phosphatidylethanolamine-dihexadecanoyl-n-C160 [cytoplasm] + ATP [cytoplasm] + H2O [cytoplasm] → H [cytoplasm] + ADP [cytoplasm] + phosphatidylethanolamine-dihexadecanoyl-n-C160 [periplasm] + Phosphate [cytoplasm]. phosphatidylethanolamine transport via ABC system n C160 periplasm, encoded by msbA [STM0984].
- phosphatidylethanolamine-dihexadec-9enoyl-n-C161 [cytoplasm] + ATP [cytoplasm] + H2O [cytoplasm] → H [cytoplasm] + ADP [cytoplasm] + Phosphate [cytoplasm] + phosphatidylethanolamine-dihexadec-9enoyl-n-C161 [periplasm]. phosphatidylethanolamine transport via ABC system n C161 periplasm, encoded by msbA [STM0984].
- phosphatidylethanolamine-dioctadecanoyl-n-C180 [cytoplasm] + ATP [cytoplasm] + H2O [cytoplasm] → H [cytoplasm] + ADP [cytoplasm] + phosphatidylethanolamine-dioctadecanoyl-n-C180 [periplasm] + Phosphate [cytoplasm]. phosphatidylethanolamine transport via ABC system n C180 periplasm, encoded by msbA [STM0984].
- ATP [cytoplasm] + H2O [cytoplasm] + phosphatidylethanolamine-dioctadec-11-enoyl-n-C181 [cytoplasm] → H [cytoplasm] + ADP [cytoplasm] + Phosphate [cytoplasm] + phosphatidylethanolamine-dioctadec-11-enoyl-n-C181 [periplasm]. phosphatidylethanolamine transport via ABC system n C181 periplasm, encoded by msbA [STM0984].
- ATP [cytoplasm] + Phosphatidylglycerol-didodecanoyl-n-C120 [cytoplasm] + H2O [cytoplasm] → H [cytoplasm] + ADP [cytoplasm] + Phosphate [cytoplasm] + Phosphatidylglycerol-didodecanoyl-n-C120 [periplasm]. phosphatidylglycerol transport via ABC system n C120 periplasm, encoded by msbA [STM0984].
- Phosphatidylglycerol-ditetradecanoyl-n-C140 [cytoplasm] + ATP [cytoplasm] + H2O [cytoplasm] → H [cytoplasm] + ADP [cytoplasm] + Phosphate [cytoplasm] + Phosphatidylglycerol-ditetradecanoyl-n-C140 [periplasm]. phosphatidylglycerol transport via ABC system n C140 periplasm, encoded by msbA [STM0984].
- Phosphatidylglycerol-ditetradec-7-enoyl-n-C141 [cytoplasm] + ATP [cytoplasm] + H2O [cytoplasm] → H [cytoplasm] + ADP [cytoplasm] + Phosphatidylglycerol-ditetradec-7-enoyl-n-C141 [periplasm] + Phosphate [cytoplasm]. phosphatidylglycerol transport via ABC system n C141 periplasm, encoded by msbA [STM0984].
- Phosphatidylglycerol-dihexadecanoyl-n-C160 [cytoplasm] + ATP [cytoplasm] + H2O [cytoplasm] → Phosphatidylglycerol-dihexadecanoyl-n-C160 [periplasm] + H [cytoplasm] + ADP [cytoplasm] + Phosphate [cytoplasm]. phosphatidylglycerol transport via ABC system n C160 periplasm, encoded by msbA [STM0984].
- Phosphatidylglycerol-dihexadec-9-enoyl-n-C161 [cytoplasm] + ATP [cytoplasm] + H2O [cytoplasm] → Phosphatidylglycerol-dihexadec-9-enoyl-n-C161 [periplasm] + H [cytoplasm] + ADP [cytoplasm] + Phosphate [cytoplasm]. phosphatidylglycerol transport via ABC system n C161 periplasm, encoded by msbA [STM0984].
- ATP [cytoplasm] + Phosphatidylglycerol-dioctadecanoyl-n-C180 [cytoplasm] + H2O [cytoplasm] → H [cytoplasm] + ADP [cytoplasm] + Phosphate [cytoplasm] + Phosphatidylglycerol-dioctadecanoyl-n-C180 [periplasm]. phosphatidylglycerol transport via ABC system n C180 periplasm, encoded by msbA [STM0984].
- Phosphatidylglycerol-dioctadec-11-enoyl-n-C181 [cytoplasm] + ATP [cytoplasm] + H2O [cytoplasm] → H [cytoplasm] + ADP [cytoplasm] + Phosphatidylglycerol-dioctadec-11-enoyl-n-C181 [periplasm] + Phosphate [cytoplasm]. phosphatidylglycerol transport via ABC system n C181 periplasm, encoded by msbA [STM0984].
- ATP [cytoplasm] + H2O [cytoplasm] + Phosphatidylglycerophosphate-didodecanoyl-n-C120 [cytoplasm] → H [cytoplasm] + ADP [cytoplasm] + Phosphate [cytoplasm] + Phosphatidylglycerophosphate-didodecanoyl-n-C120 [periplasm]. phosphatidylglycerophosphate transport via ABC system n C120 periplasm, encoded by msbA [STM0984].
- ATP [cytoplasm] + Phosphatidylglycerophosphate-ditetradecanoyl-n-C140 [cytoplasm] + H2O [cytoplasm] → Phosphatidylglycerophosphate-ditetradecanoyl-n-C140 [periplasm] + H [cytoplasm] + ADP [cytoplasm] + Phosphate [cytoplasm]. phosphatidylglycerophosphate transport via ABC system n C140 periplasm, encoded by msbA [STM0984].
- ATP [cytoplasm] + Phosphatidylglycerophosphate-ditetradec-7-enoyl-n-C141 [cytoplasm] + H2O [cytoplasm] → H [cytoplasm] + Phosphate [cytoplasm] + ADP [cytoplasm] + Phosphatidylglycerophosphate-ditetradec-7-enoyl-n-C141 [periplasm]. phosphatidylglycerophosphate transport via ABC system n C141 periplasm, encoded by msbA [STM0984].
- ATP [cytoplasm] + Phosphatidylglycerophosphate-dihexadecanoyl-n-C160 [cytoplasm] + H2O [cytoplasm] → H [cytoplasm] + ADP [cytoplasm] + Phosphate [cytoplasm] + Phosphatidylglycerophosphate-dihexadecanoyl-n-C160 [periplasm]. phosphatidylglycerophosphate transport via ABC system n C160 periplasm, encoded by msbA [STM0984].
- ATP [cytoplasm] + Phosphatidylglycerophosphate-dihexadec-9-enoyl-n-C161 [cytoplasm] + H2O [cytoplasm] → H [cytoplasm] + ADP [cytoplasm] + Phosphatidylglycerophosphate-dihexadec-9-enoyl-n-C161 [periplasm] + Phosphate [cytoplasm]. phosphatidylglycerophosphate transport via ABC system n C161 periplasm, encoded by msbA [STM0984].
- Phosphatidylglycerophosphate-dioctadecanoyl-n-C180 [cytoplasm] + ATP [cytoplasm] + H2O [cytoplasm] → H [cytoplasm] + ADP [cytoplasm] + Phosphatidylglycerophosphate-dioctadecanoyl-n-C180 [periplasm] + Phosphate [cytoplasm]. phosphatidylglycerophosphate transport via ABC system n C180 periplasm, encoded by msbA [STM0984].
- Phosphatidylglycerophosphate-dioctadec-11-enoyl-n-C181 [cytoplasm] + ATP [cytoplasm] + H2O [cytoplasm] → H [cytoplasm] + ADP [cytoplasm] + Phosphate [cytoplasm] + Phosphatidylglycerophosphate-dioctadec-11-enoyl-n-C181 [periplasm]. phosphatidylglycerophosphate transport via ABC system n C181 periplasm, encoded by msbA [STM0984].
- ATP [cytoplasm] + Protoheme [cytoplasm] + H2O [cytoplasm] → H [cytoplasm] + ADP [cytoplasm] + Protoheme [periplasm] + Phosphate [cytoplasm]. protoheme transport via ABC system periplasm (EC 3.6.3.41), encoded by ccmA [STM2254] and ccmB [STM2253] and ccmC [STM2252].
- L-Phenylalanine [periplasm] + H [periplasm] ⇌ L-Phenylalanine [cytoplasm] + H [cytoplasm]. L phenylalanine reversible transport via proton symport periplasm, encoded by pheP [STM0568] or aroP [STM0150].
- R-Pantothenate [periplasm] + Sodium [periplasm] → R-Pantothenate [cytoplasm] + Sodium [cytoplasm]. Pantothenate sodium symporter periplasm, encoded by panF [STM3382].
- Propanal [cytoplasm] ⇌ Propanal [periplasm]. propanal transport via channel periplasm, no gene assigned.
- Propionate-n-C30 [periplasm] + Sodium [periplasm] → Propionate-n-C30 [cytoplasm] + Sodium [cytoplasm]. NaPropionate symporter periplasm, encoded by putP [STM1125].
- H [periplasm] + Phenylpropanoate [periplasm] ⇌ H [cytoplasm] + Phenylpropanoate [cytoplasm]. 3 phenylpropionate transport via proton symport reversible periplasm, encoded by hcaT [STM2554].
- ATP [cytoplasm] + L-Prolinylglycine [periplasm] + H2O [cytoplasm] → H [cytoplasm] + ADP [cytoplasm] + Phosphate [cytoplasm] + L-Prolinylglycine [cytoplasm]. L Prolinylglycine Pro Gly transport via ABC system periplasm, encoded by dppA [STM3630] and dppB [STM3629] and dppC [STM3628] and dppD [STM3627] and dppF [STM3626].
- L-Proline [periplasm] + ATP [cytoplasm] + H2O [cytoplasm] → H [cytoplasm] + ADP [cytoplasm] + Phosphate [cytoplasm] + L-Proline [cytoplasm]. L proline transport via ABC system periplasm, encoded by proV [STM2809] and proW [STM2810] and proX [STM2811].
- L-Proline [periplasm] + Sodium [periplasm] → L-Proline [cytoplasm] + Sodium [cytoplasm]. NaProline L symporter periplasm, encoded by putP [STM1125].
- ATP [cytoplasm] + Putrescine [periplasm] + H2O [cytoplasm] → H [cytoplasm] + ADP [cytoplasm] + Phosphate [cytoplasm] + Putrescine [cytoplasm]. putrescine transport via ABC system periplasm (EC 3.6.3.31), encoded by (potF [STM0877] and potG [STM0878] and potH [STM0879] and potI [STM0880]) or (potA [STM1226] and potB [STM1225] and potC [STM1223] and potD [STM1222]).
- Ornithine [cytoplasm] + Putrescine [periplasm] ⇌ Ornithine [periplasm] + Putrescine [cytoplasm]. putrescineornithine antiporter periplasm, encoded by potE [STM0700].
- L-Arginine [periplasm] + Ornithine [cytoplasm] ⇌ L-Arginine [cytoplasm] + Ornithine [periplasm]. arginineornithine antiporter periplasm, encoded by ydgI [STM1477].
- L-Arginine [periplasm] + Agmatine [cytoplasm] ⇌ Agmatine [periplasm] + L-Arginine [cytoplasm]. Arginineagmatine antiport periplasm, encoded by yjdE [STM4294].
- H [periplasm] + L-Arginine [cytoplasm] → L-Arginine [periplasm] + H [cytoplasm]. L arginine transport out via proton antiport cytoplasm to periplasm, encoded by yggA [STM3066].
- ATP [cytoplasm] + H2O [cytoplasm] + L-Arginine [periplasm] → H [cytoplasm] + ADP [cytoplasm] + Phosphate [cytoplasm] + L-Arginine [cytoplasm]. L arginine transport via ABC system periplasm (EC 3.6.3.21), encoded by (argT [STM2355] and hisM [STM2352] and hisP [STM2351] and hisQ [STM2353]) or (artI [STM0890] and artJ [STM0887] and artM [STM0888] and artP [STM0891] and artQ [STM0889]).
- Ornithine [periplasm] + ATP [cytoplasm] + H2O [cytoplasm] → H [cytoplasm] + ADP [cytoplasm] + Phosphate [cytoplasm] + Ornithine [cytoplasm]. ornithine transport via ABC system periplasm (EC 3.6.3.21), encoded by argT [STM2355] and hisM [STM2352] and hisP [STM2351] and hisQ [STM2353].
- H [periplasm] + Putrescine [periplasm] → Putrescine [cytoplasm] + H [cytoplasm]. putrescine transport in via proton symport, encoded by potE [STM0700].
- Pyruvate [periplasm] + H [periplasm] ⇌ H [cytoplasm] + Pyruvate [cytoplasm]. pyruvate reversible transport via proton symport periplasm, no gene assigned.
- ATP [cytoplasm] + D-Ribose [periplasm] + H2O [cytoplasm] → H [cytoplasm] + ADP [cytoplasm] + D-Ribose [cytoplasm] + Phosphate [cytoplasm]. D ribose transport via ABC system periplasm (EC 3.6.3.17), encoded by rbsA [STM3882] and rbsB [STM3884] and rbsC [STM3883] and rbsD [STM3881].
- L-Rhamnose [periplasm] + H [periplasm] → L-Rhamnose [cytoplasm] + H [cytoplasm]. L rhamnose transport via proton symport periplasm, encoded by rhaT [STM4050].
- L-Serine [periplasm] + H [periplasm] ⇌ L-Serine [cytoplasm] + H [cytoplasm]. L serine reversible transport via proton symport periplasm, encoded by sdaC [STM2970] or tdcC [STM3243].
- L-Serine [periplasm] + Sodium [periplasm] → L-Serine [cytoplasm] + Sodium [cytoplasm]. L serine via sodium symport periplasm, encoded by ygjU [STM3225].
- Spermidine [periplasm] + ATP [cytoplasm] + H2O [cytoplasm] → H [cytoplasm] + ADP [cytoplasm] + Phosphate [cytoplasm] + Spermidine [cytoplasm]. spermidine transport via ABC system periplasm (EC 3.6.3.31), encoded by potA [STM1226] and potB [STM1225] and potC [STM1223] and potD [STM1222].
- protein-disulfide-isomerase-II-oxidized [periplasm] + fused-thioldisulfide-interchange-protein-reduced [cytoplasm] → protein-disulfide-isomerase-II-reduced [periplasm] + fused-thioldisulfide-interchange-protein-oxidized [cytoplasm]. thioldisulfide reductase DsbC, encoded by dsbC [STM3043] and dsbD [STM4323].
- fused-thioldisulfide-interchange-protein-reduced [cytoplasm] + periplasmic-disulfide-isomerasethiol-disulphide-oxidase-oxidized [periplasm] → periplasmic-disulfide-isomerasethiol-disulphide-oxidase-reduced [periplasm] + fused-thioldisulfide-interchange-protein-oxidized [cytoplasm]. thioldisulfide reductase DsbG, encoded by dsbD [STM4323] and dsbG [STM0607].
- Thymidine [periplasm] + H [periplasm] → H [cytoplasm] + Thymidine [cytoplasm]. thymidine transport in via proton symport periplasm, encoded by nupG [STM3113] or nupC [STM2409].
- Thymidine [periplasm] + H [periplasm] ⇌ H [cytoplasm] + Thymidine [cytoplasm]. thymidine transport in via proton symport reversible periplasm, encoded by xapB [STM2421].
- ATP [cytoplasm] + Thiamin [periplasm] + H2O [cytoplasm] → H [cytoplasm] + ADP [cytoplasm] + Thiamin [cytoplasm] + Phosphate [cytoplasm]. thiamine transport via ABC system periplasm, encoded by tbpA [STM0108] and yabK [STM0107] and yabJ [STM0106].
- H [periplasm] + Thymine [cytoplasm] → H [cytoplasm] + Thymine [periplasm]. thymine transport out via proton antiport periplasm, no gene assigned.
- L-Tryptophan [periplasm] + H [periplasm] ⇌ H [cytoplasm] + L-Tryptophan [cytoplasm]. L tryptophan reversible transport via proton symport periplasm, encoded by aroP [STM0150] or mtr [STM3279].
- H [periplasm] + L-Tyrosine [periplasm] ⇌ H [cytoplasm] + L-Tyrosine [cytoplasm]. L tyrosine reversible transport via proton symport periplasm, encoded by tyrP [STM1937] or aroP [STM0150] or pheP [STM0568].
- H [periplasm] + Uracil [periplasm] → Uracil [cytoplasm] + H [cytoplasm]. uracil transport in via proton symport periplasm, encoded by uraA [STM2497].
- Urea [periplasm] ⇌ Urea [cytoplasm]. Urea transport via facilitate diffusion periplasm, encoded by glpF [STM4087].
- H [periplasm] + Uridine [periplasm] → Uridine [cytoplasm] + H [cytoplasm]. uridine transport in via proton symport periplasm, encoded by nupG [STM3113] or nupC [STM2409].
- H [periplasm] + Uridine [periplasm] ⇌ Uridine [cytoplasm] + H [cytoplasm]. uridine transport in via proton symport reversible periplasm, encoded by xapB [STM2421].
- ATP [cytoplasm] + H2O [cytoplasm] + L-Valine [periplasm] → H [cytoplasm] + ADP [cytoplasm] + L-Valine [cytoplasm] + Phosphate [cytoplasm]. L valine transport via ABC system periplasm, encoded by livF [STM3560] and livG [STM3561] and livH [STM3563] and livJ [STM3567] and livM [STM3562].
- H [periplasm] + L-Valine [periplasm] ⇌ H [cytoplasm] + L-Valine [cytoplasm]. L valine reversible transport via proton symport periplasm, encoded by brnQ [STM0399].
- H [periplasm] + Xanthine [periplasm] → H [cytoplasm] + Xanthine [cytoplasm]. xanthine transport in via proton symport periplasm, encoded by yicE [STM3747].
- Xanthine [periplasm] ⇌ Xanthine [cytoplasm]. xanthine reversible transport periplasm, no gene assigned.
- H [periplasm] + Xanthosine [periplasm] ⇌ Xanthosine [cytoplasm] + H [cytoplasm]. Xanthosine transport via proton symport periplasm, encoded by xapB [STM2421].
- L-Xylulose [periplasm] + H [periplasm] → L-Xylulose [cytoplasm] + H [cytoplasm]. L xylulose transport in via proton symport periplasm, encoded by yiaM [STM3671] and yiaN [STM3672] and yiaO [STM3673].
- H [periplasm] + D-Xylose [periplasm] → D-Xylose [cytoplasm] + H [cytoplasm]. D xylose transport in via proton symport periplasm, encoded by STM0042.
- ATP [cytoplasm] + 2-Aminoethylphosphonate [periplasm] + H2O [cytoplasm] → H [cytoplasm] + Phosphate [cytoplasm] + ADP [cytoplasm] + 2-Aminoethylphosphonate [cytoplasm]. AEP transport via ABC system periplasm, encoded by phnV [STM0426] and phnU [STM0427] and phnS [STM0429] and phnT [STM0428].
- 4-Hydroxyphenylacetate [periplasm] + H [periplasm] → H [cytoplasm] + 4-Hydroxyphenylacetate [cytoplasm]. 4 hydroxyphenylacetate transport in via proton symport periplasm, encoded by hpaX [STM1107].
- ATP [cytoplasm] + H2O [cytoplasm] + Salmochelin-S4 [cytoplasm] → Salmochelin-S4 [periplasm] + H [cytoplasm] + ADP [cytoplasm] + Phosphate [cytoplasm]. Salmochelin S4 transport via ABC system periplasm, encoded by iroC [STM2774].
- ATP [cytoplasm] + H2O [cytoplasm] + Enterochelin [cytoplasm] → H [cytoplasm] + ADP [cytoplasm] + Enterochelin [periplasm] + Phosphate [cytoplasm]. enterochelin transport2 via ABC system periplasm, encoded by iroC [STM2774].
- Salmochelin-SX [periplasm] ⇌ Salmochelin-SX [cytoplasm]. Salmochelin SX facilitated transport periplasm, no gene assigned.
- H [periplasm] + Cytosine [periplasm] → Cytosine [cytoplasm] + H [cytoplasm]. cytosine transport in via proton symport periplasm, encoded by STM3333.
- Citrate [periplasm] + 2 Sodium [periplasm] → Citrate [cytoplasm] + 2 Sodium [cytoplasm]. Citrate transport via sodium symport periplasm, encoded by STM0057.
- H [periplasm] + 2-Dehydro-3-deoxy-D-gluconate [periplasm] ⇌ H [cytoplasm] + 2-Dehydro-3-deoxy-D-gluconate [cytoplasm]. 2 dehydro 3 deoxy D gluconate transport via proton symport reversible periplasm, encoded by kdgT [STM0161].
- Citrate [periplasm] + H [periplasm] → Citrate [cytoplasm] + H [cytoplasm]. Citrate proton symport periplasm, encoded by citA [STM0689].
- Citrate [periplasm] → Citrate [cytoplasm]. Citrate transport periplasm, encoded by STM2786 and STM2787 and STM2788.
- Isocitrate [periplasm] → Isocitrate [cytoplasm]. Isocitrate transport periplasm, encoded by STM2786 and STM2787 and STM2788.
- cis-Aconitate [periplasm] → cis-Aconitate [cytoplasm]. Cisaconitate transport periplasm, encoded by STM2786 and STM2787 and STM2788.
- Aminoimidazole-riboside [periplasm] ⇌ Aminoimidazole-riboside [cytoplasm]. Aminoimidazole riboside facilitated transport periplasm, no gene assigned.
- residual-atoms-of-reaction-DMBZIDSYN [periplasm] ⇌ residual-atoms-of-reaction-DMBZIDSYN [cytoplasm]. residual atoms of reaction DMBZIDSYN facilitated transport periplasm, no gene assigned.
- Phosphate [cytoplasm] + 3-Phospho-D-glycerate [periplasm] → 3-Phospho-D-glycerate [cytoplasm] + Phosphate [periplasm]. 3 Phospho D glycerate phosphate antiporter periplasm, encoded by pgtP [STM2399].
- Phosphate [cytoplasm] + D-Glycerate-2-phosphate [periplasm] → Phosphate [periplasm] + D-Glycerate-2-phosphate [cytoplasm]. D Glycerate 2 phosphate phosphate antiporter periplasm, encoded by pgtP [STM2399].
- Phosphate [cytoplasm] + Phosphoenolpyruvate [periplasm] → Phosphate [periplasm] + Phosphoenolpyruvate [cytoplasm]. Phosphoenolpyruvate phosphate antiporter periplasm, encoded by pgtP [STM2399].
- Phosphoenolpyruvate [cytoplasm] + N-Acetyl-D-glucosamine [periplasm] → Pyruvate [cytoplasm] + N-Acetyl-D-glucosamine-6-phosphate [cytoplasm]. N Acetyl D glucosamine transport via PEPPyr PTS  periplasm, encoded by (crr [STM2433] and ptsG [STM1203] and ptsH [STM2431] and ptsI [STM2432]) or (nagE [STM0685] and ptsH [STM2431] and ptsI [STM2432]).
- Phosphoenolpyruvate [cytoplasm] + N-Acetyl-D-mannosamine [periplasm] → N-Acetyl-D-mannosamine-6-phosphate [cytoplasm] + Pyruvate [cytoplasm]. N acetyl D mannosamine transport via PTS  periplasm, encoded by manX [STM1830] and manY [STM1831] and manZ [STM1832] and ptsH [STM2431] and ptsI [STM2432].
- Phosphoenolpyruvate [cytoplasm] + L-Ascorbate [periplasm] → L-ascorbate-6-phosphate [cytoplasm] + Pyruvate [cytoplasm]. L ascorbate transport via PEPPyr PTS periplasm, encoded by ptsH [STM2431] and ptsI [STM2432] and ptxA [STM4385] and sgaB [STM4384] and sgaT [STM4383.S].
- D-Fructose [periplasm] + Phosphoenolpyruvate [cytoplasm] → D-Fructose-6-phosphate [cytoplasm] + Pyruvate [cytoplasm]. Fructose transport via PEPPyr PTS f6p generating  periplasm, encoded by manX [STM1830] and manY [STM1831] and manZ [STM1832] and ptsH [STM2431] and ptsI [STM2432].
- D-Fructose [periplasm] + Phosphoenolpyruvate [cytoplasm] → D-Fructose-1-phosphate [cytoplasm] + Pyruvate [cytoplasm]. D fructose transport via PEPPyr PTS periplasm, encoded by fruA [STM2204] and fruF [STM2206] and ptsH [STM2431] and ptsI [STM2432].
- D-Glucosamine [periplasm] + Phosphoenolpyruvate [cytoplasm] → D-Glucosamine-6-phosphate [cytoplasm] + Pyruvate [cytoplasm]. D glucosamine transport via PEPPyr PTS periplasm, encoded by manX [STM1830] and manY [STM1831] and manZ [STM1832] and ptsH [STM2431] and ptsI [STM2432].
- Phosphoenolpyruvate [cytoplasm] + D-Glucose [periplasm] → D-Glucose-6-phosphate [cytoplasm] + Pyruvate [cytoplasm]. D glucose transport via PEPPyr PTS periplasm, encoded by (crr [STM2433] and ptsG [STM1203] and ptsH [STM2431] and ptsI [STM2432]) or (manX [STM1830] and manY [STM1831] and manZ [STM1832] and ptsH [STM2431] and ptsI [STM2432]) or (crr [STM2433] and malX [STM1465] and ptsH [STM2431] and ptsI [STM2432]).
- Phosphoenolpyruvate [cytoplasm] + Maltose [periplasm] → Maltose-6-phosphate [cytoplasm] + Pyruvate [cytoplasm]. maltose transport via PEPPyr PTS periplasm, encoded by crr [STM2433] and malX [STM1465] and ptsH [STM2431] and ptsI [STM2432].
- D-Mannose [periplasm] + Phosphoenolpyruvate [cytoplasm] → D-Mannose-6-phosphate [cytoplasm] + Pyruvate [cytoplasm]. D mannose transport via PEPPyr PTS periplasm, encoded by manX [STM1830] and manY [STM1831] and manZ [STM1832] and ptsH [STM2431] and ptsI [STM2432].
- Phosphoenolpyruvate [cytoplasm] + D-Mannitol [periplasm] → D-Mannitol-1-phosphate [cytoplasm] + Pyruvate [cytoplasm]. mannitol transport via PEPPyr PTS periplasm, encoded by mtlA [STM3685] and ptsH [STM2431] and ptsI [STM2432].
- Phosphoenolpyruvate [cytoplasm] + D-Sorbitol [periplasm] → D-Sorbitol-6-phosphate [cytoplasm] + Pyruvate [cytoplasm]. D sorbitol transport via PEPPyr PTS periplasm, encoded by ptsH [STM2431] and ptsI [STM2432] and srlA [STM2832] and slrB [STM2834] and srlE [STM2833].
- Trehalose [periplasm] + Phosphoenolpyruvate [cytoplasm] → alpha-alpha-Trehalose-6-phosphate [cytoplasm] + Pyruvate [cytoplasm]. trehalose transport via PEPPyr PTS periplasm (EC 2.7.1.69), encoded by crr [STM2433] and ptsH [STM2431] and ptsI [STM2432] and treB [STM4454].
- Phosphoenolpyruvate [cytoplasm] + Galactitol [periplasm] → Galactitol-1-phosphate [cytoplasm] + Pyruvate [cytoplasm]. Galactitol transport via PEPPyr PTS periplasm, encoded by STM3258 and STM3259 and STM3260 and ptsH [STM2431] and ptsI [STM2432].
- D-Tagatose [periplasm] + Phosphoenolpyruvate [cytoplasm] → D-Tagatose-1-phosphate [cytoplasm] + Pyruvate [cytoplasm]. D Tagatose transport via PEPPyr PTS periplasm, encoded by STM3255 and STM3256 and ptsI [STM2432].
- L-tartrate [periplasm] ⇌ L-tartrate [cytoplasm]. Tartrate facilitated transport periplasm, no gene assigned.
- D-tartrate [periplasm] ⇌ D-tartrate [cytoplasm]. D Tartrate facilitated transport periplasm, encoded by STM3356.
- L-Aspartate [periplasm] + 3 H [periplasm] → L-Aspartate [cytoplasm] + 3 H [cytoplasm]. L asparate transport via proton symport 3 H  periplasm, encoded by dcuA [STM4325] or dcuB [STM4301] or STM3599.
- 3 H [periplasm] + Fumarate [periplasm] → Fumarate [cytoplasm] + 3 H [cytoplasm]. Fumarate transport via proton symport 3 H  periplasm, encoded by dcuA [STM4325] or dcuB [STM4301] or dcuC [STM0627] or STM3599.
- L-Malate [periplasm] + 3 H [periplasm] → L-Malate [cytoplasm] + 3 H [cytoplasm]. Malate transport via proton symport 3 H  periplasm, encoded by dcuB [STM4301] or dcuA [STM4325] or STM3599.
- ATP [cytoplasm] + Ferrioxamine-B-fe [periplasm] + H2O [cytoplasm] → H [cytoplasm] + Phosphate [cytoplasm] + ADP [cytoplasm] + Ferrioxamine-B-fe [cytoplasm]. Ferrioxamine B fe transport via ABC system periplasm, encoded by fhuB [STM0194] and fhuC [STM0192] and fhuD [STM0193].
- ATP [cytoplasm] + H2O [cytoplasm] + Ferrioxamine-E-fe [periplasm] → H [cytoplasm] + ADP [cytoplasm] + Ferrioxamine-E-fe [cytoplasm] + Phosphate [cytoplasm]. Ferrioxamine E fe transport via ABC system periplasm, encoded by fhuB [STM0194] and fhuC [STM0192] and fhuD [STM0193].
- ATP [cytoplasm] + Ferrioxamine-G-fe [periplasm] + H2O [cytoplasm] → Ferrioxamine-G-fe [cytoplasm] + ADP [cytoplasm] + Phosphate [cytoplasm] + H [cytoplasm]. Ferrioxamine G fe transport via ABC system periplasm, encoded by fhuB [STM0194] and fhuC [STM0192] and fhuD [STM0193].
- Ferrioxamine-B [periplasm] ⇌ Ferrioxamine-B [cytoplasm]. Ferrioxamine B facilitated transport periplasm, no gene assigned.
- Ferrioxamine-E [periplasm] ⇌ Ferrioxamine-E [cytoplasm]. Ferrioxamine E facilitated transport periplasm, no gene assigned.
- Ferrioxamine-G [periplasm] ⇌ Ferrioxamine-G [cytoplasm]. Ferrioxamine G facilitated transport periplasm, no gene assigned.
- 2-Deoxy-D-ribose [periplasm] + H [periplasm] ⇌ 2-Deoxy-D-ribose [cytoplasm] + H [cytoplasm]. deoxy D ribose transport via proton symport periplasm, encoded by STM3792.
- L-Arabinose [periplasm] + H [periplasm] ⇌ L-Arabinose [cytoplasm] + H [cytoplasm]. L arabinose transport via proton symport periplasm, encoded by araE [STM3016].
- L-Arabinose [cytoplasm] + H [periplasm] → L-Arabinose [periplasm] + H [cytoplasm]. L arabinose transport via proton antiport periplasm, encoded by ydeA [STM1522].
- L-Lysine [periplasm] + H [periplasm] + 1-5-Diaminopentane [cytoplasm] → 1-5-Diaminopentane [periplasm] + L-Lysine [cytoplasm] + H [cytoplasm]. LysineCadaverine antiporter periplasm, encoded by cadB [STM2558].
- H [periplasm] + L-Lysine [cytoplasm] → L-Lysine [periplasm] + H [cytoplasm]. L lysine transport out via proton antiport cytoplasm to periplasm, encoded by yggA [STM3066].
- L-Lysine [periplasm] + ATP [cytoplasm] + H2O [cytoplasm] → H [cytoplasm] + ADP [cytoplasm] + Phosphate [cytoplasm] + L-Lysine [cytoplasm]. L lysine transport via ABC system periplasm (EC 3.6.3.21), encoded by argT [STM2355] and hisM [STM2352] and hisP [STM2351] and hisQ [STM2353].
- L-Lysine [periplasm] + H [periplasm] → L-Lysine [cytoplasm] + H [cytoplasm]. L lysine transport in via proton symport periplasm, encoded by lysP [STM2200].
- ATP [cytoplasm] + H2O [cytoplasm] + D-Carnitine [periplasm] → D-Carnitine [cytoplasm] + H [cytoplasm] + ADP [cytoplasm] + Phosphate [cytoplasm]. D carnitine transport via ABC system periplasm, encoded by proV [STM2809] and proW [STM2810] and proX [STM2811].
- H [periplasm] + D-Carnitine [periplasm] ⇌ D-Carnitine [cytoplasm] + H [cytoplasm]. D carnitine outward transport H antiport, encoded by proP [STM4290].
- D-Carnitine [cytoplasm] + L-Carnitine [periplasm] → L-Carnitine [cytoplasm] + D-Carnitine [periplasm]. L carnitineD carnitine antiporter periplasm, encoded by caiT [STM0074].
- L-Cysteine [cytoplasm] + ATP [cytoplasm] + H2O [cytoplasm] → H [cytoplasm] + ADP [cytoplasm] + L-Cysteine [periplasm] + Phosphate [cytoplasm]. L cysteine export via ABC system cytoplasm to periplasm (EC 3.6.3.21), encoded by cydC [STM0956] and cydD [STM0957].
- L-Cysteine [periplasm] + ATP [cytoplasm] + H2O [cytoplasm] → H [cytoplasm] + ADP [cytoplasm] + L-Cysteine [cytoplasm] + Phosphate [cytoplasm]. L cysteine uptake via ABC system periplasm (EC 3.6.3.21), no gene assigned.
- L-Cysteine [cytoplasm] → L-Cysteine [periplasm]. L cysteine export via facilitated transport, encoded by yfiK [STM2645] or ydeD [STM1517].
- H [periplasm] + Formate [periplasm] → H [cytoplasm] + Formate [cytoplasm]. formate transport via proton symport uptake only periplasm, encoded by focA [STM0974].
- Formate [cytoplasm] → Formate [periplasm]. formate transport via diffusion cytoplasm to periplasm, encoded by focA [STM0974].
- ATP [cytoplasm] + Reduced-glutathione [cytoplasm] + H2O [cytoplasm] → Reduced-glutathione [periplasm] + H [cytoplasm] + Phosphate [cytoplasm] + ADP [cytoplasm]. glutathione export via ABC system cytoplasm to periplasm, encoded by cydC [STM0956] and cydD [STM0957].
- Reduced-glutathione [periplasm] + ATP [cytoplasm] + H2O [cytoplasm] → H [cytoplasm] + Phosphate [cytoplasm] + ADP [cytoplasm] + Reduced-glutathione [cytoplasm]. Reduced glutathione via ABC system periplasm, encoded by yliA [STM0848] and yliB [STM0849] and yliC [STM0850] and yliD [STM0851].
- Indole [cytoplasm] + H [cytoplasm] → H [periplasm] + Indole [periplasm]. Indole transport via proton symport irreversible periplasm, encoded by acrE [STM3390] and acrF [STM3391].
- H [periplasm] + Indole [periplasm] ⇌ Indole [cytoplasm] + H [cytoplasm]. Indole transport via proton symport reversible periplasm, encoded by mtr [STM3279].
- H [periplasm] + Melibiose [periplasm] → H [cytoplasm] + Melibiose [cytoplasm]. melibiose transport in via symport periplasm, encoded by melB [STM4299].
- H [periplasm] + Melibiose [cytoplasm] → H [cytoplasm] + Melibiose [periplasm]. melibiose transport in via antiport periplasm, encoded by ydeA [STM1522].
- ATP [cytoplasm] + H2O [cytoplasm] + L-Threonine [periplasm] → H [cytoplasm] + ADP [cytoplasm] + L-Threonine [cytoplasm] + Phosphate [cytoplasm]. L threonine transport via ABC system periplasm, encoded by livF [STM3560] and livG [STM3561] and livH [STM3563] and livJ [STM3567] and livM [STM3562].
- L-Threonine [cytoplasm] + H [periplasm] → L-Threonine [periplasm] + H [cytoplasm]. L threonine efflux transport via proton antiport periplasm, encoded by ybiF [STM0832] or rhtC [STM3959].
- L-Threonine [periplasm] + H [periplasm] ⇌ L-Threonine [cytoplasm] + H [cytoplasm]. L threonine reversible transport via proton symport periplasm, encoded by tdcC [STM3243].
- L-Threonine [periplasm] + Sodium [periplasm] → L-Threonine [cytoplasm] + Sodium [cytoplasm]. L threonine via sodium symport periplasm, encoded by ygjU [STM3225].